One subsystem of Lactobacillus brevis strain HF01 (Tjmoutinho/Lactobacillus), a genome-scale metabolic model of Levilactobacillus brevis: 4 reactions and 5 genes.
The model file names no subsystems; reactions are grouped by the subsystem or pathway that their identifiers have in BiGG, VMH, KEGG or MetaCyc, so a group may be only a fragment of its pathway.

reaction | equation | compartment | EC | gene rule | PMID
dTDPglucose 4,6-hydro-lyase | dTDPglucose → H2O + dTDP-4-oxo-6-deoxy-D-glucose | cytosol | 4.2.1.46 | 1580_._131_._peg_._2085 | -
1D-myo-Inositol 3-phosphate phosphohydrolase | H2O + Inositol 3-phosphate → Phosphate + L-Inositol | cytosol | 3.1.3.25 | 1580_._131_._peg_._1951 | -
ATP:streptomycin 6-phosphotransferase | ATP + Streptomycin ⇌ ADP + Streptomycin 6-phosphate | cytosol | 2.7.1.72 | 1580_._131_._peg_._2814 or 1580_._131_._peg_._388 | -
ATP:D-glucose 6-phosphotransferase | ATP + D-Glucose ⇌ ADP + H+ + D-glucose-6-phosphate | cytosol | 2.7.1.1, 2.7.1.2 | 1580_._131_._peg_._2784 | -

Genes: 1580_._131_._peg_._2085, 1580_._131_._peg_._1951, 1580_._131_._peg_._2814, 1580_._131_._peg_._388, 1580_._131_._peg_._2784

Subsystem: Streptomycin biosynthesis